# Sphingolipid metabolism - Porphyrobacter sp. CACIAM 03H1
KEGG pathway porc00600
Organism: Porphyrobacter sp. CACIAM 03H1 (Prokaryotes > Bacteria > Alphaproteobacteria > Porphyrobacter)
Projected from a reference pathway through KEGG orthologs, so not all of it need apply to this organism.
Only part of this genome's gene assignments is listed here.
Class: Metabolism > Lipid metabolism

Reactions:
  Palmitoyl-CoA => 3-Dehydrosphinganine. Palmitoyl-CoA + L-Serine <=> 3-Dehydrosphinganine + CoA + CO2 (R01281, EC 2.3.1.50). Catalysed by serine palmitoyltransferase: CBR61_00980.
